One subsystem of Draft network from reut, a genome-scale metabolic model of Ralstonia pseudosolanacearum GMI1000: 5 reactions and 2 genes.

reaction | equation | compartment | EC | gene rule | PMID
carboxymethylenebut enolidase | H2O + 4fmuclac → 2 H+ + hf + 2mac | cytosol | 3.1.1.45 | (no_ortholog) or (no_ortholog) or (RSc2228) | -
haloacetate dehalogenase | glycolate + hf + H+ ⇌ H2O + flac | cytosol | 3.8.1.3 | - | -
fluoroacetaldehyde:NAD+ oxidoreductase | flac + Nicotinamide adenine dinucleotide - reduced + 2 H+ ⇌ Nicotinamide adenine dinucleotide + flald + H2O | cytosol | 1.2.1.69 | - | -
fluoroacetaldehyde:Lthreonine aldehydetransferase | flald + thr ⇌ acal + 4flthr | cytosol | 2.2.1.8 | - | -
carboxymethylenebut enolidase | 5fmuclac + H2O → 2mac + 2 H+ + hf | cytosol | 3.1.1.45 | (no_ortholog) or (no_ortholog) or (RSc2228) | -

Subsystem: Fluorobenzoate degradation